# Metabolic pathways - Semicossyphus pulcher (California sheephead) (part 6 of 12)
KEGG pathway spul01100
Organism: Semicossyphus pulcher (California sheephead) (Eukaryotes > Animals > Fishes > other Teleostei)
Projected from a reference pathway through KEGG orthologs, so not all of it need apply to this organism.

[NAD biosynthesis, aspartate => quinolinate => NAD (module M00115, partly present)]
1. L-Aspartate <=> Iminoaspartate. L-Aspartate + NAD+ <=> Iminoaspartate + NADH + H+ (R07410, EC 1.4.1.21). Catalysed by aspartate dehydrogenase: aspdh (138603117). Alternatively: L-Aspartate + NADP+ <=> Iminoaspartate + NADPH + H+ (R07407, EC 1.4.1.21). Catalysed by aspartate dehydrogenase: aspdh.
2. Iminoaspartate <=> Quinolinate. Reaction R04292. No gene is listed for this step.
3. Quinolinate <=> Nicotinate D-ribonucleotide. Reaction R03348 (138604785), as in step 7 of module M00912.
4. Nicotinate D-ribonucleotide <=> Deamino-NAD+. Reaction R03005 (nmnat1, nmnat3, nmnat2), as in step 8 of module M00912.
5. Deamino-NAD+ <=> NAD+. Reaction R00257 (138587154), as in step 9 of module M00912.

[Heme biosynthesis, bacteria, glutamyl-tRNA => coproporphyrin III => heme (module M00926, partly present)]
1. L-Glutamyl-tRNA(Glu) <=> (S)-4-Amino-5-oxopentanoate. Reaction R04109. No gene is listed for this step.
2. (S)-4-Amino-5-oxopentanoate <=> 5-Aminolevulinate. Reaction R02272. No gene is listed for this step.
3. 5-Aminolevulinate <=> Porphobilinogen. Reaction R00036 (alad), as in step 2 of module M00868.
4. Porphobilinogen <=> Hydroxymethylbilane. Reaction R00084. No gene is listed for this step.
5. Hydroxymethylbilane <=> Uroporphyrinogen III. Reaction R03165 (uros), as in step 4 of module M00868.
6. Uroporphyrinogen III <=> Coproporphyrinogen III. Reaction R03197 (urod), as in step 5 of module M00868.
7. Coproporphyrinogen III <=> Coproporphyrin III. Coproporphyrinogen III + 3 Oxygen <=> Coproporphyrin III + 3 Hydrogen peroxide (R04178, EC 1.3.3.15). Catalysed by protoporphyrinogen/coproporphyrinogen III oxidase: ppox.
8. Coproporphyrin III <=> Fe-coproporphyrin III. Fe-coproporphyrin III + 2 H+ <=> Coproporphyrin III + Fe2+ (R11329, EC 4.99.1.9). Catalysed by protoporphyrin/coproporphyrin ferrochelatase: fech.
9. Fe-coproporphyrin III <=> Heme. Reaction R11522. No gene is listed for this step.

[Deoxyribonucleotide biosynthesis, ADP/GDP/CDP/UDP => dATP/dGTP/dCTP/dUTP (module M00053, partly present)]
1. ADP <=> dADP. Reaction R02017. No gene is listed for this step.
2. dADP <=> dATP. ATP + dADP <=> ADP + dATP (R01137, EC 2.7.4.6). Catalysed by nucleoside-diphosphate kinase: nme6, 138593768, nme4, nme3, nme7, 138608280; adenylate/nucleoside-diphosphate kinase: ak9.
3. New starting compound: GDP <=> dGDP. Reaction R02019. No gene is listed for this step.
4. dGDP <=> dGTP. ATP + dGDP <=> ADP + dGTP (R01857, EC 2.7.4.6). Catalysed by nucleoside-diphosphate kinase: nme6, 138593768, nme4, nme3, nme7, 138608280; adenylate/nucleoside-diphosphate kinase: ak9.
5. New starting compound: CDP <=> dCDP. Reaction R02024. No gene is listed for this step.
6. dCDP <=> dCTP. ATP + dCDP <=> ADP + dCTP (R02326, EC 2.7.4.6). Catalysed by nucleoside-diphosphate kinase: nme6, 138593768, nme4, nme3, nme7, 138608280; adenylate/nucleoside-diphosphate kinase: ak9.
7. New starting compound: UDP <=> dUDP. Reaction R02018. No gene is listed for this step.
8. dUDP <=> dUTP. Reaction R02331 (nme6, 138593768, nme4, nme3, nme7, 138608280, ak9), as in step 2 of module M00938.

[O-glycan biosynthesis, mucin type core (module M00056, partly present)]
1. [Protein]-L-serine + UDP-N-acetyl-D-galactosamine <=> Tn antigen. Reaction R05907. No gene is listed for this step.
2. Tn antigen <=> Thomsen-Friedenreich antigen. UDP-D-galactose + Tn antigen <=> UDP + Thomsen-Friedenreich antigen (R05908, EC 2.4.1.122). Catalysed by glycoprotein-N-acetylgalactosamine 3-beta-galactosyltransferase: c1galt1la (138589615), c1galt1lb (138606455), c1galt1a (138609548); C1GALT1-specific chaperone 1: c1galt1c1 (138597918).
3. Thomsen-Friedenreich antigen <=> (Gal)1 (GalNAc)1 (GlcNAc)1 (Ser/Thr)1. UDP-N-acetyl-D-glucosamine + Thomsen-Friedenreich antigen <=> UDP + G00025 (R05912, EC 2.4.1.102). Catalysed by beta-1,3-galactosyl-O-glycosyl-glycoprotein beta-1,6-N-acetylglucosaminyltransferase: 138610589; N-acetylglucosaminyltransferase 3, mucin type: gcnt3 (138612688).
4. From the product of step 1: Tn antigen <=> (GalNAc)1 (GlcNAc)1 (Ser/Thr)1. Reaction R05909. No gene is listed for this step.
5. (GalNAc)1 (GlcNAc)1 (Ser/Thr)1 <=> (GalNAc)1 (GlcNAc)2 (Ser/Thr)1. UDP-N-acetyl-D-glucosamine + G00028 <=> UDP + G00029 (R05915, EC 2.4.1.148). Catalysed by N-acetylglucosaminyltransferase 3, mucin type: gcnt3.
6. From the product of step 1: Tn antigen <=> (GalNAc)1 (GlcNAc)1 (Ser/Thr)1. UDP-N-acetyl-D-glucosamine + Tn antigen <=> UDP + G00031 (R05910, EC 2.4.1.102). Catalysed by beta-1,3-galactosyl-O-glycosyl-glycoprotein beta-1,6-N-acetylglucosaminyltransferase: 138610589.

[Lipoic acid biosynthesis, plants and bacteria, octanoyl-ACP => dihydrolipoyl-E2/H (module M00881, partly present)]
1. Octanoyl-[acp] <=> [Lipoyl-carrier protein E2]-N6-octanoyl-L-lysine. Octanoyl-[acp] + Lipoyl-carrier protein E2 <=> [Lipoyl-carrier protein E2]-N6-octanoyl-L-lysine + Acyl-carrier protein (R12427, EC 2.3.1.181). Catalysed by lipoyltransferase 1: lipt1.
2. [Lipoyl-carrier protein E2]-N6-octanoyl-L-lysine <=> Enzyme N6-(dihydrolipoyl)lysine. [Lipoyl-carrier protein E2]-N6-octanoyl-L-lysine + [Fe-S] cluster scaffold protein carrying a [4Fe-4S]2+ cluster + 2 S-Adenosyl-L-methionine + 2 Reduced [2Fe-2S] ferredoxin + 8 H+ <=> Enzyme N6-(dihydrolipoyl)lysine + [Fe-S] cluster scaffold protein + 2 Hydrogen sulfide + 4 Fe2+ + 2 L-Methionine + 2 5'-Deoxyadenosine + 2 Oxidized [2Fe-2S] ferredoxin (R12423, EC 2.8.1.8). Catalysed by lipoyl synthase: lias.
3. From the substrate of step 1: Octanoyl-[acp] <=> [Glycine cleavage system H]-N6-octanoyl-L-lysine. Reaction R12428 (lipt2), as in step 1 of module M00883.
4. [Glycine cleavage system H]-N6-octanoyl-L-lysine <=> Dihydrolipoylprotein. Reaction R12424 (lias), as in step 2 of module M00883.

[Betaine degradation, bacteria, betaine => pyruvate (module M00975, partly present)]
1. Betaine <=> N,N-Dimethylglycine. Reaction R13016. No gene is listed for this step.
2. N,N-Dimethylglycine <=> Sarcosine. Reaction R01565 (dmgdh), as in step 2 of module M00974.
3. Sarcosine <=> Glycine. Sarcosine + H2O + Oxygen <=> Glycine + Formaldehyde + Hydrogen peroxide (R00610, EC 1.5.3.1). Catalysed by sarcosine oxidase / L-pipecolate oxidase: pipox (138604727).
4. Glycine <=> L-Serine. Reaction R00945 (138589979, shmt1, shmt2), as in step 1 of module M00141.
5. L-Serine <=> Pyruvate. L-Serine <=> Pyruvate + Ammonia (R00220, EC 4.3.1.17, 4.3.1.19). Catalysed by threonine dehydratase: 138589059; L-serine/L-threonine ammonia-lyase: sdsl (138591399), 138610299.

[C21-Steroid hormone biosynthesis, progesterone => corticosterone/aldosterone (module M00108, partly present)]
1. Progesterone <=> 11-Deoxycorticosterone. Progesterone + [Reduced NADPH---hemoprotein reductase] + Oxygen <=> 11-Deoxycorticosterone + [Oxidized NADPH---hemoprotein reductase] + H2O (R02213, EC 1.14.14.16). Catalysed by steroid 21-monooxygenase: cyp21a2.
2. 11-Deoxycorticosterone <=> Corticosterone. 11-Deoxycorticosterone + 2 Reduced ferredoxin + Oxygen + 2 H+ <=> Corticosterone + 2 Oxidized ferredoxin + H2O (R03851, EC 1.14.15.4). Catalysed by steroid 11beta-monooxygenase: cyp11c1.
3. Corticosterone <=> 18-Hydroxycorticosterone. Reaction R03262. No gene is listed for this step.
4. 18-Hydroxycorticosterone <=> Aldosterone. Reaction R03263. No gene is listed for this step.

[GABA (gamma-Aminobutyrate) shunt (module M00027, partly present)]
1. L-Glutamate <=> 4-Aminobutanoate. Reaction R00261. No gene is listed for this step.
2. 4-Aminobutanoate <=> Succinate semialdehyde. 4-Aminobutanoate + 2-Oxoglutarate <=> Succinate semialdehyde + L-Glutamate (R01648, EC 2.6.1.19). Catalysed by 4-aminobutyrate aminotransferase / (S)-3-amino-2-methylpropionate transaminase: abat (138602654).
3. Succinate semialdehyde <=> Succinate. Succinate semialdehyde + NAD+ + H2O <=> Succinate + NADH + H+ (R00713, EC 1.2.1.24). Catalysed by succinate-semialdehyde dehydrogenase: aldh5a1 (138584051).

[GABA biosynthesis, eukaryotes, putrescine => GABA (module M00135, partly present)]
1. Putrescine <=> N-Acetylputrescine. Reaction R01156. No gene is listed for this step.
2. N-Acetylputrescine <=> N4-Acetylaminobutanal. N-Acetylputrescine + H2O + Oxygen <=> N4-Acetylaminobutanal + Ammonia + Hydrogen peroxide (R04025, EC 1.4.3.4). Catalysed by monoamine oxidase: maoa (138592519), 138605228.
3. N4-Acetylaminobutanal <=> 4-Acetamidobutanoate. N4-Acetylaminobutanal + NAD+ + H2O <=> 4-Acetamidobutanoate + NADH + H+ (R05050, EC 1.2.1.3). Catalysed by aldehyde dehydrogenase (NAD+): 138583794, aldh3a2b (138597647), aldh16a1 (138602739), 138604588, 138604592; aldehyde dehydrogenase family 9 member A1: aldh9a1a.1 (138607339), aldh9a1b (138611469); aldehyde dehydrogenase family 7 member A1: aldh7a1.
4. 4-Acetamidobutanoate <=> 4-Aminobutanoate. Reaction R01987. No gene is listed for this step.

[Conjugated bile acid biosynthesis, cholate => taurocholate/glycocholate (module M00106, partly present)]
1. Cholic acid <=> Choloyl-CoA. Reaction R02794. No gene is listed for this step.
2. Choloyl-CoA <=> Taurocholate. Choloyl-CoA + Taurine <=> CoA + Taurocholate (R03720, EC 2.3.1.65). Catalysed by bile acid-CoA:amino acid N-acyltransferase: 138606226.
3. From the product of step 1: Choloyl-CoA <=> Glycocholate. Choloyl-CoA + Glycine <=> CoA + Glycocholate (R03718, EC 2.3.1.65). Catalysed by bile acid-CoA:amino acid N-acyltransferase: 138606226.

[Phosphatidylethanolamine (PE) biosynthesis, PA => PS => PE (module M00093, partly present)]
1. Phosphatidate <=> CDP-diacylglycerol. CTP + Phosphatidate <=> Diphosphate + CDP-diacylglycerol (R01799, EC 2.7.7.41). Catalysed by phosphatidate cytidylyltransferase: cds1 (138609732), cds2 (138610575).
2. CDP-diacylglycerol <=> Phosphatidylserine. Reaction R01800. No gene is listed for this step.
3. Phosphatidylserine <=> Phosphatidylethanolamine. Phosphatidylserine <=> Phosphatidylethanolamine + CO2 (R02055, EC 4.1.1.65). Catalysed by phosphatidylserine decarboxylase: pisd (138602231).

[UDP-GlcA biosynthesis, myo-inositol => GlcA => UDP-GlcA (module M00994, partly present)]
1. myo-Inositol <=> D-Glucuronate. myo-Inositol + Oxygen <=> D-Glucuronate + H2O (R01184, EC 1.13.99.1). Catalysed by inositol oxygenase: miox (138613427).
2. D-Glucuronate <=> D-Glucuronate 1-phosphate. ATP + D-Glucuronate <=> ADP + D-Glucuronate 1-phosphate (R01476, EC 2.7.1.43). Catalysed by glucuronokinase: gkup (138604674).
3. D-Glucuronate 1-phosphate <=> UDP-glucuronate. Reaction R01381. No gene is listed for this step.

[Further reactions]
  Obtusifoliol <=> 4alpha-Methyl-5alpha-ergosta-8,14,24(28)-trien-3beta-ol. Obtusifoliol + 3 [Reduced NADPH---hemoprotein reductase] + 3 Oxygen <=> 4alpha-Methyl-5alpha-ergosta-8,14,24(28)-trien-3beta-ol + Formate + 3 [Oxidized NADPH---hemoprotein reductase] + 4 H2O (R05731, EC 1.14.14.154). Catalysed by sterol 14alpha-demethylase: cyp51a1.
  4alpha-Methyl-5alpha-ergosta-8,14,24(28)-trien-3beta-ol <=> 4alpha-Methylfecosterol. 4alpha-Methyl-5alpha-ergosta-8,14,24(28)-trien-3beta-ol + NADPH + H+ <=> 4alpha-Methylfecosterol + NADP+ (R07483, EC 1.3.1.70). Catalysed by Delta14-sterol reductase: tm7sf2.
  4alpha-Methylfecosterol <=> 24-Methylenelophenol (R07484, EC 5.3.3.5). Catalysed by cholestenol Delta-isomerase: ebp.
  5-Dehydroavenasterol <=> Isofucosterol (R07487, EC 1.3.1.21). Catalysed by 7-dehydrocholesterol reductase: dhcr7.
  Isofucosterol <=> beta-Sitosterol. Isofucosterol + NADPH + H+ <=> beta-Sitosterol + NADP+ (R07488, EC 1.3.1.-). Catalysed by Delta24-sterol reductase: dhcr24.
  5-Dehydroepisterol <=> 24-Methylenecholesterol (R07492, EC 1.3.1.21). Catalysed by 7-dehydrocholesterol reductase: dhcr7.
  24-Methylenecholesterol <=> Campesterol. 24-Methylenecholesterol + NADPH + H+ <=> Campesterol + NADP+ (R07493, EC 1.3.1.-). Catalysed by Delta24-sterol reductase: dhcr24.
  (3S)-Citramalyl-CoA <=> Acetyl-CoA + Pyruvate (R00237, EC 4.1.3.25). Catalysed by (S)-citramalyl-CoA lyase: clybl (138592589).
  OPC8-CoA <=> trans-2-Enoyl-OPC8-CoA. OPC8-CoA + FAD <=> trans-2-Enoyl-OPC8-CoA + FADH2 (R07888, EC 1.3.3.6). Catalysed by acyl-CoA oxidase: acox1, acox3.
  3-Oxo-OPC8-CoA <=> OPC6-CoA. OPC6-CoA + Acetyl-CoA <=> CoA + 3-Oxo-OPC8-CoA (R07891, EC 2.3.1.16). Catalysed by acetyl-CoA acyltransferase 1: acaa1.
  OPC6-CoA <=> trans-2-Enoyl-OPC6-CoA. OPC6-CoA + FAD <=> trans-2-Enoyl-OPC6-CoA + FADH2 (R07892, EC 1.3.3.6). Catalysed by acyl-CoA oxidase: acox1, acox3.
  3-Oxo-OPC6-CoA <=> OPC4-CoA. OPC4-CoA + Acetyl-CoA <=> CoA + 3-Oxo-OPC6-CoA (R07895, EC 2.3.1.16). Catalysed by acetyl-CoA acyltransferase 1: acaa1.
  OPC4-CoA <=> trans-2-Enoyl-OPC4-CoA. OPC4-CoA + FAD <=> trans-2-Enoyl-OPC4-CoA + FADH2 (R07896, EC 1.3.3.6). Catalysed by acyl-CoA oxidase: acox1, acox3.
  3-Oxo-OPC4-CoA <=> (+)-7-Isojasmonic acid CoA. (+)-7-Isojasmonic acid CoA + Acetyl-CoA <=> CoA + 3-Oxo-OPC4-CoA (R07899, EC 2.3.1.16). Catalysed by acetyl-CoA acyltransferase 1: acaa1.
  Pyruvate <=> Oxaloacetate. ATP + Pyruvate + HCO3- <=> ADP + Orthophosphate + Oxaloacetate (R00344, EC 6.4.1.1). Catalysed by pyruvate carboxylase: 138600738.
  Citrate <=> Acetyl-CoA. ATP + Citrate + CoA <=> ADP + Orthophosphate + Acetyl-CoA + Oxaloacetate (R00352, EC 2.3.3.8). Catalysed by ATP citrate (pro-S)-lyase: 138593671, aclya (138604064).
  (2S)-Ethylmalonyl-CoA <=> (2R)-Ethylmalonyl-CoA (R09979, EC 5.1.99.1). Catalysed by methylmalonyl-CoA/ethylmalonyl-CoA epimerase: mcee.
  2-Oxoglutarate <=> L-Glutamate. L-Glutamate + NADP+ + H2O <=> 2-Oxoglutarate + Ammonia + NADPH + H+ (R00248, EC 1.4.1.3). Catalysed by glutamate dehydrogenase (NAD(P)+): 138588323, glud1b (138593108).
  3-Methyl-2-oxobutanoic acid <=> L-Valine. L-Valine + 2-Oxoglutarate <=> 3-Methyl-2-oxobutanoic acid + L-Glutamate (R01214, EC 2.6.1.42). Catalysed by branched-chain amino acid aminotransferase: bcat1, bcat2.
  (S)-3-Methyl-2-oxopentanoic acid <=> L-Isoleucine. L-Isoleucine + 2-Oxoglutarate <=> (S)-3-Methyl-2-oxopentanoic acid + L-Glutamate (R02199, EC 2.6.1.42). Catalysed by branched-chain amino acid aminotransferase: bcat1, bcat2.
  D-Glycerate <=> 2-Phospho-D-glycerate. D-Glycerate + ATP <=> 2-Phospho-D-glycerate + ADP (R08572, EC 2.7.1.165). Catalysed by glycerate 2-kinase: glyctk (138606606).
  L-Glutamate <=> L-Glutamyl-tRNA(Glu). tRNA(Glu) + L-Glutamate + ATP <=> L-Glutamyl-tRNA(Glu) + Diphosphate + AMP (R05578, EC 6.1.1.17). Catalysed by glutamyl-tRNA synthetase: ears2 (138594992); bifunctional glutamyl/prolyl-tRNA synthetase: eprs1 (138588905).
  Malonyl-[acp] methyl ester <=> 3-Ketoglutaryl-[acp] methyl ester. Malonyl-[acp] methyl ester + Malonyl-[acyl-carrier protein] <=> 3-Ketoglutaryl-[acp] methyl ester + CO2 + Acyl-carrier protein (R10115, EC 2.3.1.179). Catalysed by 3-oxoacyl-[acyl-carrier-protein] synthase II: oxsm.
  Glutaryl-[acp] methyl ester <=> 3-Ketopimeloyl-[acp] methyl ester. Glutaryl-[acp] methyl ester + Malonyl-[acyl-carrier protein] <=> 3-Ketopimeloyl-[acp] methyl ester + CO2 + Acyl-carrier protein (R10119, EC 2.3.1.179). Catalysed by 3-oxoacyl-[acyl-carrier-protein] synthase II: oxsm.
  alpha-D-Sedoheptulopyranose 7-phosphate <=> 2-epi-5-epi-Valiolone. alpha-D-Sedoheptulopyranose 7-phosphate <=> 2-epi-5-epi-Valiolone + Orthophosphate (R10937, EC 4.2.3.152). Catalysed by 2-epi-5-epi-valiolone synthase: eevs (138606381).
  Dodecanoyl-[acyl-carrier protein] <=> Dodecanoic acid. Dodecanoyl-[acyl-carrier protein] + H2O <=> Acyl-carrier protein + Dodecanoic acid (R04014, EC 3.1.2.21). Catalysed by medium-chain acyl-[acyl-carrier-protein] hydrolase: olah (138608600).
  Uridine <=> alpha-D-Ribose 1-phosphate. Uridine + Orthophosphate <=> Uracil + alpha-D-Ribose 1-phosphate (R01876, EC 2.4.2.3). Catalysed by uridine phosphorylase: upp1 (138584473), upp2 (138592788).
  Riboflavin <=> FMN. ATP + Riboflavin <=> ADP + FMN (R00549, EC 2.7.1.26). Catalysed by riboflavin kinase: rfk (138610590).
  FMN <=> FAD. ATP + FMN <=> Diphosphate + FAD (R00161, EC 2.7.7.2). Catalysed by FAD synthetase: flad1 (138584141).
  L-Homocysteine <=> L-Methionine. 5-Methyltetrahydrofolate + L-Homocysteine <=> Tetrahydrofolate + L-Methionine (R00946, EC 2.1.1.13). Catalysed by 5-methyltetrahydrofolate--homocysteine methyltransferase: mtr (138593408).
  Cob(II)yrinate a,c diamide <=> Adenosyl cobyrinate a,c diamide. 2 ATP + 2 Cob(II)yrinate a,c diamide + [Reduced NADPH---hemoprotein reductase] <=> 2 Triphosphate + 2 Adenosyl cobyrinate a,c diamide + [Oxidized NADPH---hemoprotein reductase] (R12184, EC 2.5.1.17). Catalysed by cob(I)alamin adenosyltransferase: mmab (138610704).
  5-Carboxy-2-pentenoyl-CoA <=> (3S)-3-Hydroxyadipyl-CoA. 5-Carboxy-2-pentenoyl-CoA + H2O <=> (3S)-3-Hydroxyadipyl-CoA (R06942, EC 4.2.1.17). Catalysed by enoyl-CoA hydratase: echs1; enoyl-CoA hydratase / 3-hydroxyacyl-CoA dehydrogenase / 3,2-trans-enoyl-CoA isomerase: ehhadh; enoyl-CoA hydratase / long-chain 3-hydroxyacyl-CoA dehydrogenase: hadhaa, hadhab.
  (3S)-3-Hydroxyadipyl-CoA <=> 3-Oxoadipyl-CoA. (3S)-3-Hydroxyadipyl-CoA + NAD+ <=> 3-Oxoadipyl-CoA + NADH + H+ (R06941, EC 1.1.1.35). Catalysed by 3-hydroxyacyl-CoA dehydrogenase: hadh; enoyl-CoA hydratase / 3-hydroxyacyl-CoA dehydrogenase / 3,2-trans-enoyl-CoA isomerase: ehhadh.
  D-Fructose 6-phosphate <=> D-Mannose 6-phosphate. D-Mannose 6-phosphate <=> D-Fructose 6-phosphate (R00772, EC 5.3.1.8). Catalysed by mannose-6-phosphate isomerase: mpi (138613515).
  L-Galactose <=> L-Galactono-1,4-lactone. L-Galactose + NAD+ <=> L-Galactono-1,4-lactone + NADH + H+ (R07675, EC 1.1.1.122). Catalysed by D-threo-aldose 1-dehydrogenase: hsd17b14 (138604255).
  Oxaloacetate <=> L-Aspartate. L-Aspartate + 2-Oxoglutarate <=> Oxaloacetate + L-Glutamate (R00355, EC 2.6.1.1). Catalysed by aspartate aminotransferase, cytoplasmic: got1, 138594889, got1l1; aspartate aminotransferase, mitochondrial: got2b.
  L-Glutamate <=> N-Acetyl-L-glutamate. Acetyl-CoA + L-Glutamate <=> CoA + N-Acetyl-L-glutamate (R00259, EC 2.3.1.1). Catalysed by N-acetylglutamate synthase: nags (138602703).
  7,8-Dihydroneopterin 3'-triphosphate <=> 6-Carboxy-5,6,7,8-tetrahydropterin. 7,8-Dihydroneopterin 3'-triphosphate + H2O <=> 6-Carboxy-5,6,7,8-tetrahydropterin + Acetaldehyde + Triphosphate (R09959, EC 4.1.2.50). Catalysed by 6-pyruvoyltetrahydropterin/6-carboxytetrahydropterin synthase: pts.
  Acetate <=> Acetyl-CoA. ATP + Acetate + CoA <=> AMP + Diphosphate + Acetyl-CoA (R00235, EC 6.2.1.1). Catalysed by acetyl-CoA synthetase: 138588850, acss2 (138589489), 138610889, acss2l (138611372).
  L-Gulonate <=> L-Gulono-1,4-lactone. L-Gulono-1,4-lactone + H2O <=> L-Gulonate (R02933, EC 3.1.1.17). Catalysed by gluconolactonase: rgn (138603331).
  2-Oxo-3-hydroxy-4-phosphobutanoate <=> O-Phospho-4-hydroxy-L-threonine. O-Phospho-4-hydroxy-L-threonine + 2-Oxoglutarate <=> 2-Oxo-3-hydroxy-4-phosphobutanoate + L-Glutamate (R05085, EC 2.6.1.52). Catalysed by phosphoserine aminotransferase: psat1.
  Pyridoxine phosphate <=> Pyridoxal phosphate. Pyridoxine phosphate + Oxygen <=> Hydrogen peroxide + Pyridoxal phosphate (R00278, EC 1.4.3.5). Catalysed by pyridoxamine 5'-phosphate oxidase: pnpo (138593591).
  Thiamin monophosphate <=> Thiamine. Thiamin monophosphate + H2O <=> Thiamine + Orthophosphate (R02135, EC 3.1.3.1). Catalysed by alkaline phosphatase: alp3, alpl, alpi.2, alpi.1.
  Thiamine <=> Thiamin diphosphate. ATP + Thiamine <=> AMP + Thiamin diphosphate (R00619, EC 2.7.6.2). Catalysed by thiamine pyrophosphokinase: tpk1 (138596136).
  L-Tryptophan <=> Tryptamine. L-Tryptophan <=> Tryptamine + CO2 (R00685, EC 4.1.1.105, 4.1.1.28). Catalysed by aromatic-L-amino-acid/L-tryptophan decarboxylase: ddc.
  2-trans,6-trans-Farnesal <=> Farnesoic acid. 2-trans,6-trans-Farnesal + NAD+ + H2O <=> Farnesoic acid + NADH + H+ (R08146, EC 1.2.1.3). Catalysed by aldehyde dehydrogenase (NAD+): 138583794, aldh3a2b, aldh16a1, 138604588, 138604592.
  L-Threonine <=> 2-Oxobutanoate. L-Threonine <=> 2-Oxobutanoate + Ammonia (R00996, EC 4.3.1.19). Catalysed by threonine dehydratase: 138589059; L-serine/L-threonine ammonia-lyase: sdsl, 138610299.
  L-Cystathionine <=> L-Cysteine. L-Cystathionine + H2O <=> L-Cysteine + Ammonia + 2-Oxobutanoate (R01001, EC 4.4.1.1). Catalysed by cystathionine gamma-lyase: 138607173.
  L-Tyrosine <=> Tyramine. L-Tyrosine <=> Tyramine + CO2 (R00736, EC 4.1.1.28). Catalysed by aromatic-L-amino-acid/L-tryptophan decarboxylase: ddc.
  Ammonia <=> L-Glutamine. ATP + L-Glutamate + Ammonia <=> ADP + Orthophosphate + L-Glutamine (R00253, EC 6.3.1.2). Catalysed by glutamine synthetase: 138605133, glulb (138606979), 138611409.
  (2R)-3-Sulfolactate <=> 3-Sulfopyruvate. (2R)-3-Sulfolactate + NAD+ <=> 3-Sulfopyruvate + NADH + H+ (R07136, EC 1.1.1.37). Catalysed by malate dehydrogenase: mdh1ab, 138594694; malate dehydrogenase: mdh2.
  N-Acetylornithine <=> L-Ornithine. N-Acetylornithine + H2O <=> Acetate + L-Ornithine (R00669, EC 3.5.1.14). Catalysed by aminoacylase: 138606291.
  Acetoacetate <=> (R)-3-Hydroxybutanoate. (R)-3-Hydroxybutanoate + NAD+ <=> Acetoacetate + NADH + H+ (R01361, EC 1.1.1.30). Catalysed by 3-hydroxybutyrate dehydrogenase: bdh1 (138595898).
  Spermine <=> 3-Aminopropanal. Spermine + Oxygen + H2O <=> Spermidine + 3-Aminopropanal + Hydrogen peroxide (R09076, EC 1.5.3.16). Catalysed by spermine oxidase: smox (138594592).
  3-Aminopropanal <=> beta-Alanine. 3-Aminopropanal + NAD+ + H2O <=> beta-Alanine + NADH + H+ (R00904, EC 1.2.1.3, 1.2.1.5). Catalysed by aldehyde dehydrogenase (NAD+): 138583794, aldh3a2b, aldh16a1, 138604588, 138604592; aldehyde dehydrogenase (NAD(P)+): aldh3b1 (138604072), aldh3b4 (138610783); aldehyde dehydrogenase family 9 member A1: aldh9a1a.1, aldh9a1b; aldehyde dehydrogenase family 7 member A1: aldh7a1.
  dTDP-glucose <=> dTDP-4-oxo-6-deoxy-D-glucose. dTDP-glucose <=> dTDP-4-oxo-6-deoxy-D-glucose + H2O (R06513, EC 4.2.1.46). Catalysed by dTDP-glucose 4,6-dehydratase: 138603613.
  N-Acetyl-alpha-D-galactosamine 1-phosphate <=> UDP-N-acetyl-D-galactosamine. UTP + N-Acetyl-alpha-D-galactosamine 1-phosphate <=> Diphosphate + UDP-N-acetyl-D-galactosamine (R10183, EC 2.7.7.83). Catalysed by UDP-N-acetylglucosamine/UDP-N-acetylgalactosamine diphosphorylase: uap1l1, uap1.
  Glycerone <=> Glycerone phosphate. ATP + Glycerone <=> ADP + Glycerone phosphate (R01011, EC 2.7.1.29). Catalysed by triose/dihydroxyacetone kinase / FAD-AMP lyase (cyclizing): tkfc (138601119).
  (S)-Malate <=> Pyruvate + CO2. (S)-Malate + NADP+ <=> Pyruvate + CO2 + NADPH + H+ (R00216, EC 1.1.1.40). Catalysed by malate dehydrogenase (oxaloacetate-decarboxylating)(NADP+): me1 (138583990), me3 (138592152).
  Sulfate <=> Adenylyl sulfate. ATP + Sulfate <=> Diphosphate + Adenylyl sulfate (R00529, EC 2.7.7.4). Catalysed by 3'-phosphoadenosine 5'-phosphosulfate synthase: 138588453, papss1 (138594457).
  Adenylyl sulfate <=> 3'-Phosphoadenylyl sulfate. ATP + Adenylyl sulfate <=> ADP + 3'-Phosphoadenylyl sulfate (R00509, EC 2.7.1.25). Catalysed by 3'-phosphoadenosine 5'-phosphosulfate synthase: 138588453, papss1.
  2,5-Dioxopentanoate <=> 2-Oxoglutarate. 2,5-Dioxopentanoate + NADP+ + H2O <=> 2-Oxoglutarate + NADPH + H+ (R00264, EC 1.2.1.3). Catalysed by aldehyde dehydrogenase (NAD+): 138583794, aldh3a2b, aldh16a1, 138604588, 138604592.
  Phenylpyruvate <=> L-Phenylalanine. L-Phenylalanine + 2-Oxoglutarate <=> Phenylpyruvate + L-Glutamate (R00694, EC 2.6.1.1, 2.6.1.5). Catalysed by tyrosine aminotransferase: tat; aspartate aminotransferase, cytoplasmic: got1, 138594889, got1l1; aspartate aminotransferase, mitochondrial: got2b.
  L-Glutamate 5-semialdehyde <=> L-Glutamate. L-Glutamate 5-semialdehyde + NADP+ + H2O <=> L-Glutamate + NADPH + H+ (R13148, EC 1.2.1.88). Catalysed by 1-pyrroline-5-carboxylate dehydrogenase: aldh4a1 (138606098).
  D-Mannose 6-phosphate <=> 3-Deoxy-D-glycero-D-galacto-non-2-ulopyranosonate 9-phosphate. Phosphoenolpyruvate + D-Mannose 6-phosphate + H2O <=> 3-Deoxy-D-glycero-D-galacto-non-2-ulopyranosonate 9-phosphate + Orthophosphate (R11439, EC 2.5.1.132). Catalysed by sialic acid synthase: nansa.
  3-Deoxy-D-glycero-D-galacto-non-2-ulopyranosonate <=> CMP-3-deoxy-D-glycero-D-galacto-non-2-ulopyranosonate. CTP + 3-Deoxy-D-glycero-D-galacto-non-2-ulopyranosonate <=> Diphosphate + CMP-3-deoxy-D-glycero-D-galacto-non-2-ulopyranosonate (R11441, EC 2.7.7.92). Catalysed by N-acylneuraminate/3-deoxy-D-glycero-D-galacto-nononate cytidylyltransferase: cmasa.
  UDP-glucuronate <=> UDP-D-xylose. UDP-glucuronate <=> UDP-D-xylose + CO2 (R01384, EC 4.1.1.35). Catalysed by UDP-glucuronate decarboxylase: uxs1 (138592268).
  N-Acetyl-D-glucosamine <=> N-Acetyl-D-glucosamine 6-phosphate. ATP + N-Acetyl-D-glucosamine <=> ADP + N-Acetyl-D-glucosamine 6-phosphate (R01201, EC 2.7.1.59). Catalysed by N-acetylglucosamine kinase: nagk (138600827).
  L-Ornithine <=> Putrescine. L-Ornithine <=> Putrescine + CO2 (R00670, EC 4.1.1.17). Catalysed by ornithine decarboxylase: odc1 (138590983).
  Sphingosine 1-phosphate <=> Ethanolamine phosphate. Sphingosine 1-phosphate <=> Ethanolamine phosphate + Hexadecenal (R06516, EC 4.1.2.27). Catalysed by sphinganine-1-phosphate aldolase: sgpl1 (138588321).
  Lc3Cer <=> Paragloboside. UDP-D-galactose + Lc3Cer <=> UDP + Paragloboside (R05977, EC 2.4.1.275, 2.4.1.-). Catalysed by beta-1,4-galactosyltransferase 1: 138595811, b4galt1l; beta-1,4-galactosyltransferase 2: b4galt2; beta-1,4-galactosyltransferase 3: 138584011, b4galt3; beta-1,4-galactosyltransferase 4: b4galt4 (138604837).
  L-Fucose 1-phosphate <=> GDP-L-fucose. GTP + L-Fucose 1-phosphate <=> Diphosphate + GDP-L-fucose (R01951, EC 2.7.7.30). Catalysed by fucose-1-phosphate guanylyltransferase: fpgt (138607079).
  Hexadecanoic acid <=> Palmitoyl-CoA. ATP + Hexadecanoic acid + CoA <=> AMP + Palmitoyl-CoA + Diphosphate (R01280, EC 6.2.1.3). Catalysed by long-chain-fatty-acid---CoA ligase: acsl5 (138593132), acsl1a (138594222), acsl6 (138594550), 138597923, acsl4a (138598001), acsl3a (138604590), acsl2 (138610857), acsl3b (138611714); long-chain-fatty-acid---CoA ligase: acsbg2 (138607603), 138610864.
  Ubiquinone + NADH + H+ => Ubiquinol + NAD+. Ubiquinone + NADH + H+ + 4 H+ <=> Ubiquinol + NAD+ + 4 H+ (R11945, EC 7.1.1.2). Catalysed by NADH dehydrogenase (ubiquinone) Fe-S protein 1: 138592176; NADH dehydrogenase (ubiquinone) Fe-S protein 2: ndufs2 (138600721); NADH dehydrogenase (ubiquinone) Fe-S protein 3: ndufs3 (138590355); NADH dehydrogenase (ubiquinone) Fe-S protein 7: ndufs7 (138607469); NADH dehydrogenase (ubiquinone) Fe-S protein 8: ndufs8b (138598222), 138604957; NADH dehydrogenase (ubiquinone) flavoprotein 1: 138584507, ndufv1 (138608795); NADH dehydrogenase (ubiquinone) flavoprotein 2: ndufv2 (138611374).
  Ubiquinone + Succinate <=> Ubiquinol + Fumarate (R13223, EC 1.3.5.1). Catalysed by succinate dehydrogenase (ubiquinone) flavoprotein subunit: sdha; succinate dehydrogenase (ubiquinone) iron-sulfur subunit: 138589626, sdhb.
  D-Ribose 5-phosphate <=> 5-Phospho-alpha-D-ribose 1-diphosphate. ATP + D-Ribose 5-phosphate <=> AMP + 5-Phospho-alpha-D-ribose 1-diphosphate (R01049, EC 2.7.6.1). Catalysed by ribose-phosphate pyrophosphokinase: prps1b (138597969), 138603571.
  (Glc)3 (GlcNAc)2 (Man)9 (PP-Dol)1 + Protein asparagine <=> Dolichyl diphosphate + (Glc)3 (GlcNAc)2 (Man)9 (Asn)1. Protein asparagine + G00008 <=> Dolichyl diphosphate + G00009 (R05976, EC 2.4.99.18). Catalysed by dolichyl-diphosphooligosaccharide---protein glycosyltransferase subunit 4: ost4 (138585356); dolichyl-diphosphooligosaccharide---protein glycosyltransferase: stt3a (138601772); dolichyl-diphosphooligosaccharide---protein glycosyltransferase subunit 1 (ribophorin I): rpn1 (138606619); dolichyl-diphosphooligosaccharide---protein glycosyltransferase subunit 2 (ribophorin II): rpn2 (138606490); dolichyl-diphosphooligosaccharide---protein glycosyltransferase subunit DAD1/OST2: dad1 (138611939); dolichyl-diphosphooligosaccharide---protein glycosyltransferase subunit DDOST/WBP1: ddost (138589789).
  ADP + Orthophosphate <=> ATP + H2O. ATP + H2O <=> ADP + Orthophosphate (R00086, EC 3.6.1.15, 3.6.1.5, 3.6.1.-). Catalysed by adenosinetriphosphatase: entpd2b (138605143), 138610486; apyrase: entpd3 (138584152), entpd1 (138593373); nucleoside-triphosphatase: ntpcr (138588800).
  Malonyl-[acyl-carrier protein] + Hexadecanoyl-[acp] <=> 3-Oxostearoyl-[acp]. Hexadecanoyl-[acp] + Malonyl-[acyl-carrier protein] <=> 3-Oxostearoyl-[acp] + Acyl-carrier protein + CO2 (R07762, EC 2.3.1.179). Catalysed by 3-oxoacyl-[acyl-carrier-protein] synthase II: oxsm.
  Octanoyl-[acp] <=> Octanoic acid. Octanoyl-[acp] + H2O <=> Acyl-carrier protein + Octanoic acid (R08157, EC 3.1.2.21). Catalysed by medium-chain acyl-[acyl-carrier-protein] hydrolase: olah.
  Decanoyl-[acp] <=> Decanoic acid. Decanoyl-[acp] + H2O <=> Acyl-carrier protein + Decanoic acid (R08158, EC 3.1.2.21). Catalysed by medium-chain acyl-[acyl-carrier-protein] hydrolase: olah.
  Tetradecanoyl-[acp] <=> Tetradecanoic acid. Tetradecanoyl-[acp] + H2O <=> Acyl-carrier protein + Tetradecanoic acid (R08159, EC 3.1.2.14). Catalysed by fatty acid synthase, animal type: fasn.
  Hexadecanoyl-[acp] <=> Hexadecanoic acid. Hexadecanoyl-[acp] + H2O <=> Acyl-carrier protein + Hexadecanoic acid (R01706, EC 2.3.1.85). Catalysed by fatty acid synthase, animal type: fasn.
  Hexadecanoic acid <=> Palmitoyl-CoA. Palmitoyl-CoA + H2O <=> CoA + Hexadecanoic acid (R01274, EC 3.1.2.2, 3.1.2.22). Catalysed by palmitoyl-protein thioesterase: 138583630, ppt1 (138608409), ppt2b (138608794); acyl-coenzyme A thioesterase 7: acot7 (138589669).
  Palmitoyl-CoA + Retinol <=> CoA + Retinyl palmitate (R02367, EC 2.3.1.76). Catalysed by diacylglycerol O-acyltransferase 1: dgat1b, dgat1a, 138613422.
  Links Retinyl palmitate and Hexadecanoic acid + Retinol. Retinyl palmitate + H2O <=> Retinol + Hexadecanoic acid (R02368, EC 3.1.1.-). Catalysed by patatin-like phospholipase domain-containing protein 4: pnpla4 (138603537).
  Retinol <=> Retinal. Retinol + NAD+ <=> Retinal + NADH + H+ (R02124, EC 1.1.1.1, 1.1.1.105). Catalysed by S-(hydroxymethyl)glutathione dehydrogenase / alcohol dehydrogenase: 138597891, 138597997; all-trans-retinol dehydrogenase (NAD+): 138611541; dehydrogenase/reductase SDR family member 7C: dhrs7cb (138593478), dhrs7ca (138608286).
  Retinal <=> beta-Carotene. beta-Carotene + Oxygen <=> 2 Retinal (R00032, EC 1.13.11.63). Catalysed by beta-carotene 15,15'-dioxygenase: bco1 (138596092), bco1l (138603282).
  Retinal <=> Retinoate. Retinal + NAD+ + H2O <=> Retinoate + NADH + H+ (R02123, EC 1.2.1.36). Catalysed by retinal dehydrogenase: aldh1a2 (138605430), aldh1a3 (138606488), 138609829.
  Retinoate <=> all-trans-4-Hydroxyretinoic acid. Retinoate + [Reduced NADPH---hemoprotein reductase] + Oxygen <=> all-trans-4-Hydroxyretinoic acid + [Oxidized NADPH---hemoprotein reductase] + H2O (R08392, EC 1.14.14.-). Catalysed by cytochrome P450 family 26 subfamily A: cyp26a1 (138593673); cytochrome P450 family 26 subfamily B: cyp26b1 (138600946); cytochrome P450 family 26 subfamily C: cyp26c1 (138588410).
  Retinal <=> Retinoate. Retinal + Oxygen + H2O <=> Retinoate + Hydrogen peroxide (R02125, EC 1.2.3.1). Catalysed by aldehyde oxidase: aox6 (138603360).
  Links Retinol and Retinyl ester. Acyl-CoA + Retinol <=> CoA + Retinyl ester (R02366, EC 2.3.1.76). Catalysed by diacylglycerol O-acyltransferase 1: dgat1b, dgat1a, 138613422.
  Links Retinyl ester and 11-cis-Retinol. Retinyl ester + H2O <=> 11-cis-Retinol + Fatty acid (R08388, EC 3.1.1.64). Catalysed by retinoid isomerohydrolase / lutein isomerase: rpe65c (138607155), rpe65a (138611268).
  11-cis-Retinol <=> 11-cis-Retinyl palmitate. Palmitoyl-CoA + 11-cis-Retinol <=> CoA + 11-cis-Retinyl palmitate (R08381, EC 2.3.1.76). Catalysed by diacylglycerol O-acyltransferase 1: dgat1b, dgat1a, 138613422.
